Tryptophan metabolism in Bacillus subtilis QB928
Subsystem of AGORA2 Bacillus subtilis QB928, a genome-scale metabolic model of Bacillus subtilis QB928, version 2.01. It holds 9 reactions and 10 genes.

- 2 Acetyl-CoA ⇌ Acetoacetyl-CoA + CoA in the cytosol. Acetyl Coenzyme A C-Acetyltransferase (EC 2.3.1.9), encoded by B657_RS13100 or (B657_RS05715 or B657_RS17405) or (B657_RS05715 or B657_RS17405).
- chorismate + L-glutamine → anthranilate + L-glutamate + H+ + Pyruvate in the cytosol. anthranilate synthase (EC 4.1.3.27), encoded by B657_RS12320 and B657_RS00465.
- anthranilate + 5-Phospho-alpha-D-ribose 1-diphosphate → Diphosphate + N-(5-Phospho-D-ribosyl)anthranilate in the cytosol. anthranilate phosphoribosyltransferase (EC 2.4.2.18), encoded by B657_RS12315.
- N-(5-Phospho-D-ribosyl)anthranilate ⇌ 1-(2-Carboxyphenylamino)-1-deoxy-D-ribulose 5-phosphate in the cytosol. phosphoribosylanthranilate isomerase (EC 5.3.1.24), encoded by B657_RS12305.
- 1-(2-Carboxyphenylamino)-1-deoxy-D-ribulose 5-phosphate + H+ → C-(3-Indolyl)-glycerol 3-phosphate + CO2 + H2O in the cytosol. indole-3-glycerol-phosphate synthase (EC 4.1.1.48), encoded by B657_RS12310.
- C-(3-Indolyl)-glycerol 3-phosphate + L-serine → Glyceraldehyde 3-phosphate + H2O + L-tryptophan in the cytosol. tryptophan synthase (indoleglycerol phosphate) (EC 4.2.1.20), encoded by B657_RS12300 and B657_RS12295.
- C-(3-Indolyl)-glycerol 3-phosphate ⇌ Glyceraldehyde 3-phosphate + Indole in the cytosol. (1S,2R)-1-C-(indol-3-yl)glycerol 3-phosphate (EC 4.2.1.20), encoded by B657_RS12295 and B657_RS12300.
- Indole + L-serine → H2O + L-tryptophan in the cytosol. tryptophan synthase (indole) (EC 4.2.1.122, 4.2.1.20), encoded by B657_RS12300 and B657_RS12295.
- chorismate + Ammonium → anthranilate + H2O + H+ + Pyruvate in the cytosol. anthranilate synthase 2 (EC 4.1.3.27), encoded by B657_RS12320 and B657_RS00465.